Purine synthesis in an organism or community that the file does not name
Subsystem of MODEL1603150001 (MetabolicXploration/MetXNetHub.jl), a genome-scale metabolic model of an organism or community that the file does not name. It holds 8 reactions and 5 genes.

1. IMP cyclohydrolase, EC 2.1.2.3, 3.5.4.10
   IMP(2-) + water ⇌ 5-formamido-1-(5-phospho-D-ribosyl)imidazole-4-carboxamide(2-)  (cytoplasm)
   Genes: g794

2. phosphoribosylaminoimidazolecarboxamide formyltransferase, EC 2.1.2.3
   5-amino-1-(5-phospho-D-ribosyl)imidazole-4-carboxamide(2-) + 10-formyltetrahydrofolate(2-) ⇌ 5-formamido-1-(5-phospho-D-ribosyl)imidazole-4-carboxamide(2-) + (6S)-5,6,7,8-tetrahydrofolate(2-)  (cytoplasm)
   Genes: g794

3. phosphoribosylglycinamide formyltransferase, EC 2.1.2.2
   10-formyltetrahydrofolate(2-) + N(1)-(5-phospho-D-ribosyl)glycinamide(1-) ⇌ proton + N(2)-formyl-N(1)-(5-phospho-D-ribosyl)glycinamide(2-) + (6S)-5,6,7,8-tetrahydrofolate(2-)  (cytoplasm)
   Genes: g4163

4. phosphoribosylformylglycinamidine synthase, EC 6.3.5.3
   ATP(4-) + L-glutamine + N(2)-formyl-N(1)-(5-phospho-D-ribosyl)glycinamide(2-) + water → ADP(3-) + proton + hydrogenphosphate + 2-formamido-N(1)-(5-O-phosphonato-D-ribosyl)acetamidine + L-glutamate(1-)  (cytoplasm)
   Genes: g8863

5. 2-(Formamido)-N1-(5-phosphoribosyl)acetamidine cyclo-ligase (ADP-forming) Purine metabolism EC:6.3.3.1
   ATP(4-) + 2-formamido-N(1)-(5-O-phosphonato-D-ribosyl)acetamidine ⇌ ADP(3-) + 2 proton + 5-amino-1-(5-phosphonato-D-ribosyl)imidazol-3-ium + hydrogenphosphate  (cytoplasm)
   Genes: g4163

6. phosphoribosylglycinamide synthase, EC 6.3.4.13
   glycine + ATP(4-) + 5-phospho-beta-D-ribosylaminium(1-) ⇌ ADP(3-) + proton + hydrogenphosphate + N(1)-(5-phospho-D-ribosyl)glycinamide(1-)  (cytoplasm)
   Genes: g4163

7. glutamine phosphoribosyldiphosphate amidotransferase, EC 2.4.2.14
   L-glutamine + 5-O-phosphonato-alpha-D-ribofuranosyl diphosphate(5-) + water → diphosphate(3-) + 5-phospho-beta-D-ribosylaminium(1-) + L-glutamate(1-)  (cytoplasm)
   Genes: g9238

8. adenylosuccinate lyase
   SAICAR(4-) → 5-amino-1-(5-phospho-D-ribosyl)imidazole-4-carboxamide(2-) + fumarate(2-)  (cytoplasm)
   Genes: g291

Genes: g794, g4163, g8863, g9238, g291